Metabolic pathways - Sulfitobacter mediterraneus (part 3 of 8)
KEGG pathway smed01100
Organism: Sulfitobacter mediterraneus (Prokaryotes > Bacteria > Alphaproteobacteria > Sulfitobacter)
The steps and any description are KEGG's general ones. This genome's genes are matched to them by orthology.

## C1-unit interconversion, prokaryotes (module M00140, complete in this genome)
2) 5,10-Methylenetetrahydrofolate <=> 5,10-Methenyltetrahydrofolate. 5,10-Methylenetetrahydrofolate + NADP+ <=> 5,10-Methenyltetrahydrofolate + NADPH (R01220, EC 1.5.1.5). Catalysed by methylenetetrahydrofolate dehydrogenase (NADP+) / methenyltetrahydrofolate cyclohydrolase: JNX03_00240, folD (JNX03_00245).
3) 5,10-Methenyltetrahydrofolate <=> 10-Formyltetrahydrofolate. 5,10-Methenyltetrahydrofolate + H2O <=> 10-Formyltetrahydrofolate + H+ (R01655, EC 3.5.4.9). Catalysed by methylenetetrahydrofolate dehydrogenase (NADP+) / methenyltetrahydrofolate cyclohydrolase: JNX03_00240, folD.
4) 10-Formyltetrahydrofolate <=> Tetrahydrofolate. Tetrahydrofolate + Formate + ATP <=> ADP + Orthophosphate + 10-Formyltetrahydrofolate (R00943, EC 6.3.4.3). Catalysed by formate--tetrahydrofolate ligase: JNX03_00235.

## Entner-Doudoroff pathway, glucose-6P => glyceraldehyde-3P + pyruvate (module M00008, complete in this genome)
1) beta-D-Glucose 6-phosphate <=> D-Glucono-1,5-lactone 6-phosphate. Reaction R02736 (zwf), as in step 1 of module M00004.
2) D-Glucono-1,5-lactone 6-phosphate <=> 6-Phospho-D-gluconate. Reaction R02035 (pgl), as in step 2 of module M00004.
3) 6-Phospho-D-gluconate <=> 2-Dehydro-3-deoxy-6-phospho-D-gluconate. 6-Phospho-D-gluconate <=> 2-Dehydro-3-deoxy-6-phospho-D-gluconate + H2O (R02036, EC 4.2.1.12). Catalysed by phosphogluconate dehydratase: JNX03_01735.
4) 2-Dehydro-3-deoxy-6-phospho-D-gluconate <=> D-Glyceraldehyde 3-phosphate + Pyruvate (R05605, EC 4.1.2.14). Catalysed by 2-dehydro-3-deoxyphosphogluconate aldolase / (4S)-4-hydroxy-2-oxoglutarate aldolase: eda (JNX03_01740).

## Glycine cleavage system (module M00621, complete in this genome)
1) Glycine + Lipoylprotein <=> [Protein]-S8-aminomethyldihydrolipoyllysine + CO2 (R03425, EC 1.4.4.2). Catalysed by glycine cleavage system P protein (glycine dehydrogenase): gcvP (JNX03_15605).
2) [Protein]-S8-aminomethyldihydrolipoyllysine + Tetrahydrofolate <=> Dihydrolipoylprotein + 5,10-Methylenetetrahydrofolate + Ammonia (R04125, EC 2.1.2.10). Catalysed by glycine cleavage system T protein (aminomethyltransferase): gcvT (JNX03_15595).
3) Dihydrolipoylprotein <=> Lipoylprotein. Dihydrolipoylprotein + NAD+ <=> Lipoylprotein + NADH + H+ (R03815, EC 1.8.1.4). Catalysed by dihydrolipoyl dehydrogenase: lpdA.
4) From the substrate of step 2: Glycine + Tetrahydrofolate <=> Ammonia + 5,10-Methylenetetrahydrofolate. Glycine + Tetrahydrofolate + NAD+ <=> 5,10-Methylenetetrahydrofolate + Ammonia + CO2 + NADH + H+ (R01221, EC 1.4.1.27). Catalysed by glycine cleavage system P protein (glycine dehydrogenase): gcvP; dihydrolipoyl dehydrogenase: lpdA; glycine cleavage system T protein (aminomethyltransferase): gcvT; glycine cleavage system H protein: gcvH (JNX03_15600).

## Leucine biosynthesis, 2-oxoisovalerate => 2-oxoisocaproate (module M00432, complete in this genome)
1) 3-Methyl-2-oxobutanoic acid + Acetyl-CoA <=> alpha-Isopropylmalate. alpha-Isopropylmalate + CoA <=> Acetyl-CoA + 3-Methyl-2-oxobutanoic acid + H2O (R01213, EC 2.3.3.13). Catalysed by 2-isopropylmalate synthase: JNX03_05655, JNX03_15515.
2) alpha-Isopropylmalate => (2R,3S)-3-Isopropylmalate. alpha-Isopropylmalate <=> 2-Isopropylmaleate + H2O (R03968, EC 4.2.1.33). Catalysed by 3-isopropylmalate/(R)-2-methylmalate dehydratase large subunit: leuC (JNX03_12325), leuC (JNX03_15985); 3-isopropylmalate/(R)-2-methylmalate dehydratase small subunit: leuD (JNX03_12330), leuD (JNX03_15990). Then: (2R,3S)-3-Isopropylmalate <=> 2-Isopropylmaleate + H2O (R04001, EC 4.2.1.33). Catalysed by 3-isopropylmalate/(R)-2-methylmalate dehydratase large subunit: leuC; 3-isopropylmalate/(R)-2-methylmalate dehydratase small subunit: leuD.
3) (2R,3S)-3-Isopropylmalate <=> 4-Methyl-2-oxopentanoate. (2R,3S)-3-Isopropylmalate + NAD+ <=> (2S)-2-Isopropyl-3-oxosuccinate + NADH + H+ (R04426, EC 1.1.1.85). Catalysed by 3-isopropylmalate dehydrogenase: leuB (JNX03_12345). Then: 4-Methyl-2-oxopentanoate + CO2 <=> (2S)-2-Isopropyl-3-oxosuccinate (R01652). Non-enzymatic.

## dTDP-L-Rha biosynthesis, Glc-1P => dTDP-L-Rha (module M00793, complete in this genome)
1) D-Glucose 1-phosphate <=> dTDP-glucose. dTTP + D-Glucose 1-phosphate <=> Diphosphate + dTDP-glucose (R02328, EC 2.7.7.24). Catalysed by glucose-1-phosphate thymidylyltransferase: rfbA (JNX03_13775).
2) dTDP-glucose <=> dTDP-4-oxo-6-deoxy-D-glucose. dTDP-glucose <=> dTDP-4-oxo-6-deoxy-D-glucose + H2O (R06513, EC 4.2.1.46). Catalysed by dTDP-glucose 4,6-dehydratase: rfbB (JNX03_13765).
3) dTDP-4-oxo-6-deoxy-D-glucose <=> dTDP-4-dehydro-beta-L-rhamnose (R06514, EC 5.1.3.13). Catalysed by dTDP-4-dehydrorhamnose 3,5-epimerase: rfbC (JNX03_13760).
4) dTDP-4-dehydro-beta-L-rhamnose <=> dTDP-L-rhamnose. dTDP-L-rhamnose + NADP+ <=> dTDP-4-dehydro-beta-L-rhamnose + NADPH + H+ (R02777, EC 1.1.1.133). Catalysed by dTDP-4-dehydrorhamnose reductase: rfbD (JNX03_13770).

## Lipoic acid biosynthesis, plants and bacteria, octanoyl-ACP => dihydrolipoyl-E2/H (module M00881, complete in this genome)
1) Octanoyl-[acp] <=> [Lipoyl-carrier protein E2]-N6-octanoyl-L-lysine. Octanoyl-[acp] + Lipoyl-carrier protein E2 <=> [Lipoyl-carrier protein E2]-N6-octanoyl-L-lysine + Acyl-carrier protein (R12427, EC 2.3.1.181). Catalysed by lipoyl(octanoyl) transferase: lipB (JNX03_01630).
2) [Lipoyl-carrier protein E2]-N6-octanoyl-L-lysine <=> Enzyme N6-(dihydrolipoyl)lysine. [Lipoyl-carrier protein E2]-N6-octanoyl-L-lysine + [Fe-S] cluster scaffold protein carrying a [4Fe-4S]2+ cluster + 2 S-Adenosyl-L-methionine + 2 Reduced [2Fe-2S] ferredoxin + 8 H+ <=> Enzyme N6-(dihydrolipoyl)lysine + [Fe-S] cluster scaffold protein + 2 Hydrogen sulfide + 4 Fe2+ + 2 L-Methionine + 2 5'-Deoxyadenosine + 2 Oxidized [2Fe-2S] ferredoxin (R12423, EC 2.8.1.8). Catalysed by lipoyl synthase: lipA (JNX03_04000).
3) From the substrate of step 1: Octanoyl-[acp] <=> [Glycine cleavage system H]-N6-octanoyl-L-lysine. Octanoyl-[acp] + Glycine cleavage system H <=> [Glycine cleavage system H]-N6-octanoyl-L-lysine + Acyl-carrier protein (R12428, EC 2.3.1.181). Catalysed by lipoyl(octanoyl) transferase: lipB.
4) [Glycine cleavage system H]-N6-octanoyl-L-lysine <=> Dihydrolipoylprotein. [Glycine cleavage system H]-N6-octanoyl-L-lysine + [Fe-S] cluster scaffold protein carrying a [4Fe-4S]2+ cluster + 2 S-Adenosyl-L-methionine + 2 Reduced [2Fe-2S] ferredoxin + 8 H+ <=> Dihydrolipoylprotein + [Fe-S] cluster scaffold protein + 2 Hydrogen sulfide + 4 Fe2+ + 2 L-Methionine + 2 5'-Deoxyadenosine + 2 Oxidized [2Fe-2S] ferredoxin (R12424, EC 2.8.1.8). Catalysed by lipoyl synthase: lipA.

## Guanine ribonucleotide degradation, GMP => Urate (module M00959, complete in this genome)
1) GMP <=> Guanosine. GMP + H2O <=> Guanosine + Orthophosphate (R01227, EC 3.1.3.5). Catalysed by 5'/3'-nucleotidase: surE; 5'-nucleotidase / UDP-sugar diphosphatase: JNX03_09230.
2) Guanosine <=> Guanine. Guanosine + Orthophosphate <=> Guanine + alpha-D-Ribose 1-phosphate (R02147, EC 2.4.2.1). Catalysed by purine-nucleoside phosphorylase: deoD; purine-nucleoside/S-methyl-5'-thioadenosine phosphorylase / adenosine deaminase: pgeF.
3) Guanine <=> Xanthine. Guanine + H2O <=> Xanthine + Ammonia (R01676, EC 3.5.4.3). Catalysed by guanine deaminase: guaD (JNX03_07905).
4) Xanthine <=> Urate. Reaction R02103 (xdhA, xdhB), as in step 7 of module M00958.

## Dimethylsulfoniopropionate (DMSP) degradation, demethylation pathway, DMSP => methanethiol (module M00990, complete in this genome)
1) S,S-Dimethyl-beta-propiothetin <=> 3-(Methylthio)propanoate. S,S-Dimethyl-beta-propiothetin + Tetrahydrofolate <=> 3-(Methylthio)propanoate + 5-Methyltetrahydrofolate (R10333, EC 2.1.1.269). Catalysed by dimethylsulfoniopropionate demethylase: JNX03_05055.
2) 3-(Methylthio)propanoate <=> 3-(Methylthio)propanoyl-CoA. ATP + 3-(Methylthio)propanoate + CoA <=> AMP + Diphosphate + 3-(Methylthio)propanoyl-CoA (R10820, EC 6.2.1.44). Catalysed by 3-(methylthio)propionyl---CoA ligase: JNX03_04290, JNX03_09345.
3) 3-(Methylthio)propanoyl-CoA <=> 3-(Methylthio)acryloyl-CoA. 3-(Methylthio)propanoyl-CoA + Acceptor <=> 3-(Methylthio)acryloyl-CoA + Reduced acceptor (R11130, EC 1.3.99.41). Catalysed by 3-(methylsulfanyl)propanoyl-CoA dehydrogenase: JNX03_09290, JNX03_09915, JNX03_19595.
4) 3-(Methylthio)acryloyl-CoA <=> Methanethiol + Acetaldehyde. 3-(Methylthio)acryloyl-CoA + 2 H2O <=> Acetaldehyde + Methanethiol + CoA + CO2 (R10936, EC 4.2.1.155). Catalysed by (methylthio)acryloyl-CoA hydratase: dmdD (JNX03_19590).

## Serine biosynthesis, glycerate-3P => serine (module M00020, complete in this genome)
1) 3-Phospho-D-glycerate <=> 3-Phosphonooxypyruvate. 3-Phospho-D-glycerate + NAD+ <=> 3-Phosphonooxypyruvate + NADH + H+ (R01513, EC 1.1.1.95). Catalysed by D-3-phosphoglycerate dehydrogenase / 2-oxoglutarate reductase: JNX03_14010.
2) 3-Phosphonooxypyruvate <=> O-Phospho-L-serine. O-Phospho-L-serine + 2-Oxoglutarate <=> 3-Phosphonooxypyruvate + L-Glutamate (R04173, EC 2.6.1.52). Catalysed by phosphoserine aminotransferase: JNX03_14015.
3) O-Phospho-L-serine <=> L-Serine. O-Phospho-L-serine + H2O <=> L-Serine + Orthophosphate (R00582, EC 3.1.3.3). Catalysed by phosphoserine phosphatase: serB (JNX03_14020).

## Proline biosynthesis, glutamate => proline (module M00015, complete in this genome)
1) L-Glutamate <=> L-Glutamyl 5-phosphate. ATP + L-Glutamate <=> ADP + L-Glutamyl 5-phosphate (R00239, EC 2.7.2.11). Catalysed by glutamate 5-kinase: JNX03_04570.
2) L-Glutamyl 5-phosphate <=> L-Glutamate 5-semialdehyde. L-Glutamate 5-semialdehyde + Orthophosphate + NADP+ <=> L-Glutamyl 5-phosphate + NADPH + H+ (R03313, EC 1.2.1.41). Catalysed by glutamate-5-semialdehyde dehydrogenase: JNX03_04575.
3) L-Glutamate 5-semialdehyde <=> (S)-1-Pyrroline-5-carboxylate. L-Glutamate 5-semialdehyde <=> (S)-1-Pyrroline-5-carboxylate + H2O (R03314). Non-enzymatic.
4) (S)-1-Pyrroline-5-carboxylate <=> L-Proline. L-Proline + NADP+ <=> (S)-1-Pyrroline-5-carboxylate + NADPH + H+ (R01251, EC 1.5.1.2). Catalysed by pyrroline-5-carboxylate reductase: JNX03_07235, JNX03_09485.

## Betaine biosynthesis, choline => betaine (module M00555, complete in this genome)
1) Choline <=> Betaine aldehyde. Choline + Acceptor <=> Betaine aldehyde + Reduced acceptor (R01025, EC 1.1.99.1). Catalysed by choline dehydrogenase: betA (JNX03_07825).
2) Betaine aldehyde <=> Betaine. Betaine aldehyde + NAD+ + H2O <=> Betaine + NADH + 2 H+ (R02565, EC 1.2.1.8). Catalysed by betaine-aldehyde dehydrogenase: betB (JNX03_07830). Alternatively: Betaine aldehyde + NADP+ + H2O <=> Betaine + NADPH + 2 H+ (R02566, EC 1.2.1.8). Catalysed by betaine-aldehyde dehydrogenase: betB.

## Phosphatidylethanolamine (PE) biosynthesis, PA => PS => PE (module M00093, complete in this genome)
1) Phosphatidate <=> CDP-diacylglycerol. CTP + Phosphatidate <=> Diphosphate + CDP-diacylglycerol (R01799, EC 2.7.7.41). Catalysed by phosphatidate cytidylyltransferase: JNX03_03795.
2) CDP-diacylglycerol <=> Phosphatidylserine. CDP-diacylglycerol + L-Serine <=> CMP + Phosphatidylserine (R01800, EC 2.7.8.8). Catalysed by CDP-diacylglycerol---serine O-phosphatidyltransferase: pssA (JNX03_02380).
3) Phosphatidylserine <=> Phosphatidylethanolamine. Phosphatidylserine <=> Phosphatidylethanolamine + CO2 (R02055, EC 4.1.1.65). Catalysed by phosphatidylserine decarboxylase: JNX03_02375.

## Arginine biosynthesis, ornithine => arginine (module M00844, complete in this genome)
1) Carbamoyl phosphate + L-Ornithine <=> L-Citrulline. Carbamoyl phosphate + L-Ornithine <=> Orthophosphate + L-Citrulline (R01398, EC 2.1.3.3). Catalysed by ornithine carbamoyltransferase: argF (JNX03_08895).
2) L-Citrulline + L-Aspartate <=> N-(L-Arginino)succinate. ATP + L-Citrulline + L-Aspartate <=> AMP + Diphosphate + N-(L-Arginino)succinate (R01954, EC 6.3.4.5). Catalysed by argininosuccinate synthase: JNX03_13380.
3) N-(L-Arginino)succinate <=> L-Arginine + Fumarate. N-(L-Arginino)succinate <=> Fumarate + L-Arginine (R01086, EC 4.3.2.1). Catalysed by argininosuccinate lyase: argH (JNX03_17925).

## GDP-Man biosynthesis, Fru-6P => GDP-Man (module M01000, complete in this genome)
1) D-Fructose 6-phosphate <=> D-Mannose 6-phosphate. D-Mannose 6-phosphate <=> D-Fructose 6-phosphate (R00772, EC 5.3.1.8). Catalysed by mannose-1-phosphate guanylyltransferase / mannose-6-phosphate isomerase: JNX03_13780.
2) D-Mannose 6-phosphate <=> D-Mannose 1-phosphate (R01818, EC 5.4.2.8). Catalysed by phosphomannomutase / phosphoglucomutase: JNX03_08990.
3) D-Mannose 1-phosphate <=> GDP-mannose. GTP + D-Mannose 1-phosphate <=> Diphosphate + GDP-mannose (R00885, EC 2.7.7.13). Catalysed by mannose-1-phosphate guanylyltransferase / mannose-6-phosphate isomerase: JNX03_13780.

## Cysteine biosynthesis, serine => cysteine (module M00021, complete in this genome)
1) L-Serine <=> O-Acetyl-L-serine. L-Serine + Acetyl-CoA <=> O-Acetyl-L-serine + CoA (R00586, EC 2.3.1.30). Catalysed by serine O-acetyltransferase: cysE (JNX03_02945).
2) O-Acetyl-L-serine + Hydrogen sulfide <=> L-Cysteine. O-Acetyl-L-serine + Hydrogen sulfide <=> L-Cysteine + Acetate (R00897, EC 2.5.1.47). Catalysed by cysteine synthase: JNX03_05005, JNX03_13980.

## C10-C20 isoprenoid biosynthesis, bacteria (module M00364, complete in this genome)
1) Dimethylallyl diphosphate + Isopentenyl diphosphate <=> Geranyl diphosphate. Dimethylallyl diphosphate + Isopentenyl diphosphate <=> Diphosphate + Geranyl diphosphate (R01658, EC 2.5.1.1). Catalysed by farnesyl diphosphate synthase: JNX03_12815.
2) Geranyl diphosphate + Isopentenyl diphosphate <=> trans,trans-Farnesyl diphosphate. Geranyl diphosphate + Isopentenyl diphosphate <=> Diphosphate + trans,trans-Farnesyl diphosphate (R02003, EC 2.5.1.10). Catalysed by farnesyl diphosphate synthase: JNX03_12815.
3) trans,trans-Farnesyl diphosphate + Isopentenyl diphosphate <=> Geranylgeranyl diphosphate. Reaction R02061. No gene is listed for this step.

## Polyamine biosynthesis, arginine => ornithine => putrescine (module M00134, complete in this genome)
1) L-Arginine <=> L-Ornithine. L-Arginine + H2O <=> L-Ornithine + Urea (R00551, EC 3.5.3.1). Catalysed by arginase: rocF (JNX03_03630).
2) L-Ornithine <=> Putrescine. L-Ornithine <=> Putrescine + CO2 (R00670, EC 4.1.1.17). Catalysed by ornithine decarboxylase: JNX03_11595.

## Glutathione biosynthesis, glutamate => glutathione (module M00118, complete in this genome)
1) L-Glutamate <=> gamma-L-Glutamyl-L-cysteine. ATP + L-Glutamate + L-Cysteine <=> ADP + Orthophosphate + gamma-L-Glutamyl-L-cysteine (R00894, EC 6.3.2.2). Catalysed by glutamate---cysteine ligase: JNX03_10000.
2) gamma-L-Glutamyl-L-cysteine <=> Glutathione. ATP + gamma-L-Glutamyl-L-cysteine + Glycine <=> ADP + Orthophosphate + Glutathione (R00497, EC 6.3.2.3). Catalysed by glutathione synthase: gshB (JNX03_15415).

## CAM (Crassulacean acid metabolism), light (module M00169, complete in this genome)
1) (S)-Malate <=> Pyruvate + CO2. (S)-Malate + NADP+ <=> Pyruvate + CO2 + NADPH + H+ (R00216, EC 1.1.1.40). Catalysed by malate dehydrogenase (oxaloacetate-decarboxylating)(NADP+): JNX03_09385, JNX03_13405.
2) Pyruvate <=> Phosphoenolpyruvate. ATP + Pyruvate + Orthophosphate <=> AMP + Phosphoenolpyruvate + Diphosphate (R00206, EC 2.7.9.1). Catalysed by pyruvate, orthophosphate dikinase: JNX03_06825.

## Proline degradation, proline => glutamate (module M00970, complete in this genome)
1) L-Proline <=> (S)-1-Pyrroline-5-carboxylate. L-Proline + Quinone <=> (S)-1-Pyrroline-5-carboxylate + Hydroquinone (R01253, EC 1.5.5.2). Catalysed by RHH-type transcriptional regulator, proline utilization regulon repressor / proline dehydrogenase / delta 1-pyrroline-5-carboxylate dehydrogenase: putA (JNX03_00950).
2) (S)-1-Pyrroline-5-carboxylate <=> L-Glutamate 5-semialdehyde. L-Glutamate 5-semialdehyde <=> (S)-1-Pyrroline-5-carboxylate + H2O (R03314). Non-enzymatic.
3) L-Glutamate 5-semialdehyde <=> L-Glutamate. L-Glutamate 5-semialdehyde + NADP+ + H2O <=> L-Glutamate + NADPH + H+ (R13148, EC 1.2.1.88). Catalysed by RHH-type transcriptional regulator, proline utilization regulon repressor / proline dehydrogenase / delta 1-pyrroline-5-carboxylate dehydrogenase: putA.

## UDP-GlcA/GalA biosynthesis, UDP-Glc => UDP-GlcA => UDP-GalA (module M00999, complete in this genome)
1) UDP-glucose <=> UDP-glucuronate. UDP-glucose + H2O + 2 NAD+ <=> UDP-glucuronate + 2 NADH + 2 H+ (R00286, EC 1.1.1.22). Catalysed by UDPglucose 6-dehydrogenase: JNX03_16495.
2) UDP-glucuronate <=> UDP-D-galacturonate (R01385, EC 5.1.3.6). Catalysed by UDP-glucuronate 4-epimerase: JNX03_16460.

## 3-Hydroxypropionate bi-cycle (module M00376, partly present)
1) Acetyl-CoA <=> Malonyl-CoA. ATP + Acetyl-CoA + HCO3- <=> ADP + Orthophosphate + Malonyl-CoA (R00742, EC 6.4.1.2). Catalysed by acetyl-CoA carboxylase, biotin carboxylase subunit: accC (JNX03_02690); acetyl-CoA carboxylase carboxyl transferase subunit alpha: JNX03_11805; acetyl-CoA carboxylase biotin carboxyl carrier protein: accB (JNX03_02695).
2) Malonyl-CoA <=> 3-Oxopropanoate. Reaction R00740. No gene is listed for this step.
3) 3-Oxopropanoate <=> 3-Hydroxypropanoate. Reaction R09289. No gene is listed for this step.
4) 3-Hydroxypropanoate <=> 3-Hydroxypropionyl-CoA. Reaction R09286. No gene is listed for this step.
5) 3-Hydroxypropionyl-CoA <=> Propenoyl-CoA. 3-Hydroxypropionyl-CoA <=> Propenoyl-CoA + H2O (R03045, EC 4.2.1.17). Catalysed by 3-hydroxyacyl-CoA dehydrogenase / enoyl-CoA hydratase / 3-hydroxybutyryl-CoA epimerase: JNX03_09315.
6) Propenoyl-CoA <=> Propanoyl-CoA. Propanoyl-CoA + NADP+ <=> Propenoyl-CoA + NADPH + H+ (R00919, EC 1.3.1.-). Catalysed by acrylyl-CoA reductase (NADPH): JNX03_05050.
7) Propanoyl-CoA <=> (S)-Methylmalonyl-CoA. Reaction R01859 (JNX03_07770, JNX03_07805), as in step 12 of module M00373.
8) (S)-Methylmalonyl-CoA <=> (R)-Methylmalonyl-CoA. Reaction R02765 (mce), as in step 13 of module M00373.
9) (R)-Methylmalonyl-CoA <=> Succinyl-CoA. Reaction R00833 (scpA), as in step 14 of module M00373.
10) Succinyl-CoA <=> Succinate. Reaction R00406. No gene is listed for this step.
11) Succinate <=> Fumarate. Reaction R02164 (JNX03_18090, JNX03_18100, sdhC, sdhD), as in step 8 of module M00009.
12) Fumarate <=> (S)-Malate. Reaction R01082 (fumC), as in step 9 of module M00009.
13) (S)-Malate <=> L-Malyl-CoA. Reaction R00406. No gene is listed for this step.
14) L-Malyl-CoA <=> Acetyl-CoA + Glyoxylate. Reaction R00473 (JNX03_11790), as in step 10 of module M00373.
15) From the product of step 6: Propanoyl-CoA <=> L-erythro-3-Methylmalyl-CoA. Reaction R00934 (JNX03_11790), as in step 9 of module M00373.
16) L-erythro-3-Methylmalyl-CoA <=> 2-Methylfumaryl-CoA. Reaction R05076 (JNX03_18035), as in step 8 of module M00373.
17) 2-Methylfumaryl-CoA <=> 3-Methylfumaryl-CoA. Reaction R09283. No gene is listed for this step.
18) 3-Methylfumaryl-CoA <=> (3S)-Citramalyl-CoA. 3-Methylfumaryl-CoA + H2O <=> (3S)-Citramalyl-CoA (R09282, EC 4.2.1.153). Catalysed by 3-methylfumaryl-CoA hydratase: JNX03_11990.
19) (3S)-Citramalyl-CoA <=> Acetyl-CoA + Pyruvate (R00237, EC 4.1.3.25). Catalysed by malyl-CoA/(S)-citramalyl-CoA lyase: JNX03_11790.

## Reductive pentose phosphate cycle (Calvin cycle) (module M00165, partly present)
1) CO2 + D-Ribulose 1,5-bisphosphate <=> 3-Phospho-D-glycerate. Reaction R00024. No gene is listed for this step.
2) 3-Phospho-D-glycerate <=> 3-Phospho-D-glyceroyl phosphate. Reaction R01512 (JNX03_02970), as in step 4 of module M00003.
3) 3-Phospho-D-glyceroyl phosphate <=> D-Glyceraldehyde 3-phosphate. Reaction R01061 (gap), as in step 5 of module M00003.
4) D-Glyceraldehyde 3-phosphate <=> Glycerone phosphate. Reaction R01015 (JNX03_03285), as in step 6 of module M00003.
5) D-Glyceraldehyde 3-phosphate + Glycerone phosphate <=> D-Fructose 1,6-bisphosphate. Reaction R01068 (JNX03_05115), as in step 7 of module M00003.
6) D-Fructose 1,6-bisphosphate <=> D-Fructose 6-phosphate. Reaction R00762 (glpX), as in step 8 of module M00003.
7) D-Fructose 6-phosphate + D-Glyceraldehyde 3-phosphate <=> D-Erythrose 4-phosphate + D-Xylulose 5-phosphate. Reaction R01067 (tkt, JNX03_16880, JNX03_16885), as in step 8 of module M00004.
8) D-Erythrose 4-phosphate + Glycerone phosphate <=> Sedoheptulose 1,7-bisphosphate. Sedoheptulose 1,7-bisphosphate <=> Glycerone phosphate + D-Erythrose 4-phosphate (R01829, EC 4.1.2.13). Catalysed by fructose-bisphosphate aldolase, class I: JNX03_05115.
9) From the product of step 7: D-Erythrose 4-phosphate + D-Fructose 6-phosphate <=> Sedoheptulose 7-phosphate + D-Glyceraldehyde 3-phosphate. Reaction R08575 (fsa), as in step 7 of module M00004.
10) From the product of step 8: Sedoheptulose 1,7-bisphosphate <=> Sedoheptulose 7-phosphate. Sedoheptulose 1,7-bisphosphate + H2O <=> Sedoheptulose 7-phosphate + Orthophosphate (R01845, EC 3.1.3.11, 3.1.3.37). Catalysed by fructose-1,6-bisphosphatase II / sedoheptulose-1,7-bisphosphatase: glpX.
11) Sedoheptulose 7-phosphate + D-Glyceraldehyde 3-phosphate <=> D-Ribose 5-phosphate + D-Xylulose 5-phosphate. Reaction R01641 (tkt, JNX03_16880, JNX03_16885), as in step 6 of module M00004.
12) D-Ribose 5-phosphate <=> D-Ribulose 5-phosphate. Reaction R01056 (rpiA, rpiB), as in step 5 of module M00004.
13) From the product of step 11: D-Xylulose 5-phosphate <=> D-Ribulose 5-phosphate. Reaction R01529 (JNX03_16455), as in step 4 of module M00004.
14) D-Ribulose 5-phosphate <=> D-Ribulose 1,5-bisphosphate. Reaction R01523. No gene is listed for this step.

## Cobalamin biosynthesis, anaerobic, uroporphyrinogen III => sirohydrochlorin => cobyrinate a,c-diamide (module M00924, partly present)
1) Uroporphyrinogen III <=> Precorrin 2. Reaction R03194 (cobA), as in step 1 of module M00925.
2) Precorrin 2 <=> Sirohydrochlorin. Precorrin 2 + NAD+ <=> Sirohydrochlorin + NADH + H+ (R03947, EC 1.3.1.76). Catalysed by uroporphyrin-III C-methyltransferase / precorrin-2 dehydrogenase / sirohydrochlorin ferrochelatase: cobA.
3) Sirohydrochlorin <=> Cobalt-sirohydrochlorin. Reaction R05807. No gene is listed for this step.
4) Cobalt-sirohydrochlorin <=> Cobalt-factor III. Cobalt-sirohydrochlorin + S-Adenosyl-L-methionine <=> Cobalt-factor III + S-Adenosyl-L-homocysteine (R05808, EC 2.1.1.151). Catalysed by precorrin-2/cobalt-factor-2 C20-methyltransferase: cobI.
5) Cobalt-factor III <=> Cobalt-precorrin 4. S-Adenosyl-L-methionine + Cobalt-factor III + Reduced acceptor <=> S-Adenosyl-L-homocysteine + Cobalt-precorrin 4 + Acceptor (R11580, EC 2.1.1.272). Catalysed by precorrin-3B C17-methyltransferase / cobalt-factor III methyltransferase: cobJ.
6) Cobalt-precorrin 4 <=> Cobalt-precorrin 5A. Cobalt-precorrin 4 + S-Adenosyl-L-methionine <=> Cobalt-precorrin 5A + S-Adenosyl-L-homocysteine (R05810, EC 2.1.1.271). Catalysed by precorrin-4/cobalt-precorrin-4 C11-methyltransferase: cobM.
7) Cobalt-precorrin 5A <=> Cobalt-precorrin 5B. Cobalt-precorrin 5A + H2O <=> Cobalt-precorrin 5B + Acetaldehyde (R07772, EC 3.7.1.12). Catalysed by cobalt-precorrin 5A hydrolase: JNX03_14275.
8) Cobalt-precorrin 5B <=> Cobalt-precorrin 6. Reaction R07773. No gene is listed for this step.
9) Cobalt-precorrin 6 <=> Cobalt-dihydro-precorrin 6. Cobalt-precorrin 6 + NADH + H+ <=> Cobalt-dihydro-precorrin 6 + NAD+ (R05812, EC 1.3.1.106). Catalysed by precorrin-6A/cobalt-precorrin-6A reductase: JNX03_05630, JNX03_14265.
10) Cobalt-dihydro-precorrin 6 <=> Cobalt-precorrin 7. Cobalt-dihydro-precorrin 6 + S-Adenosyl-L-methionine <=> Cobalt-precorrin 7 + S-Adenosyl-L-homocysteine + CO2 (R07774, EC 2.1.1.196). Catalysed by precorrin-6B C5,15-methyltransferase / cobalt-precorrin-6B C5,C15-methyltransferase: cbiE.
11) Cobalt-precorrin 7 <=> Cobalt-precorrin 8. Cobalt-precorrin 7 + S-Adenosyl-L-methionine <=> Cobalt-precorrin 8 + S-Adenosyl-L-homocysteine (R07775, EC 2.1.1.289). Catalysed by precorrin-6B C5,15-methyltransferase / cobalt-precorrin-6B C5,C15-methyltransferase: cbiE.
12) Cobalt-precorrin 8 <=> Cobyrinate (R05814, EC 5.4.99.60). Catalysed by precorrin-8X/cobalt-precorrin-8 methylmutase: JNX03_14250.
13) Cobyrinate <=> Cob(II)yrinate a,c diamide. Cobyrinate + 2 L-Glutamine + 2 ATP + 2 H2O <=> Cob(II)yrinate a,c diamide + 2 L-Glutamate + 2 ADP + 2 Orthophosphate (R05815, EC 6.3.5.11). Catalysed by cobyrinic acid a,c-diamide synthase: JNX03_14285.

## Heme biosynthesis, plants and bacteria, glutamate => heme (module M00121, partly present)
1) L-Glutamate <=> L-Glutamyl-tRNA(Glu). tRNA(Glu) + L-Glutamate + ATP <=> L-Glutamyl-tRNA(Glu) + Diphosphate + AMP (R05578, EC 6.1.1.17). Catalysed by glutamyl-tRNA synthetase: JNX03_05810, JNX03_15580.
2) L-Glutamyl-tRNA(Glu) <=> (S)-4-Amino-5-oxopentanoate. Reaction R04109. No gene is listed for this step.
3) (S)-4-Amino-5-oxopentanoate <=> 5-Aminolevulinate. Reaction R02272. No gene is listed for this step.
4) 5-Aminolevulinate <=> Porphobilinogen. 2 5-Aminolevulinate <=> Porphobilinogen + 2 H2O (R00036, EC 4.2.1.24). Catalysed by porphobilinogen synthase: hemB (JNX03_04130).
5) Porphobilinogen <=> Hydroxymethylbilane. 4 Porphobilinogen + H2O <=> Hydroxymethylbilane + 4 Ammonia (R00084, EC 2.5.1.61). Catalysed by hydroxymethylbilane synthase: hemC (JNX03_19780).
6) Hydroxymethylbilane <=> Uroporphyrinogen III. Hydroxymethylbilane <=> Uroporphyrinogen III + H2O (R03165, EC 4.2.1.75). Catalysed by uroporphyrinogen-III synthase: JNX03_13650.
7) Uroporphyrinogen III <=> Coproporphyrinogen III. Uroporphyrinogen III <=> Coproporphyrinogen III + 4 CO2 (R03197, EC 4.1.1.37). Catalysed by uroporphyrinogen decarboxylase: JNX03_19785.
8) Coproporphyrinogen III <=> Protoporphyrinogen IX. Coproporphyrinogen III + Oxygen <=> Protoporphyrinogen IX + 2 CO2 + 2 H2O (R03220, EC 1.3.3.3). Catalysed by coproporphyrinogen III oxidase: hemF (JNX03_19575). Alternatively: Coproporphyrinogen III + 2 S-Adenosyl-L-methionine <=> Protoporphyrinogen IX + 2 CO2 + 2 L-Methionine + 2 5'-Deoxyadenosine (R06895, EC 1.3.98.3). Catalysed by oxygen-independent coproporphyrinogen III oxidase: hemN (JNX03_02440).
9) Protoporphyrinogen IX <=> Protoporphyrin. Protoporphyrinogen IX + 3 Quinone <=> Protoporphyrin + 3 Hydroquinone (R09489, EC 1.3.5.3). Catalysed by menaquinone-dependent protoporphyrinogen oxidase: JNX03_15875. Alternatively: Protoporphyrinogen IX + 3 Acceptor <=> Protoporphyrin + 3 Reduced acceptor (R12605, EC 1.3.99.-). Catalysed by protoporphyrinogen IX oxidase: JNX03_13475.
10) Protoporphyrin <=> Heme. Protoporphyrin + Fe2+ <=> Heme + 2 H+ (R00310, EC 4.98.1.1). Catalysed by protoporphyrin/coproporphyrin ferrochelatase: JNX03_13300.

## Tetrahydrofolate biosynthesis, GTP => THF (module M00126, partly present)
1) GTP <=> Formamidopyrimidine nucleoside triphosphate. GTP + H2O <=> Formamidopyrimidine nucleoside triphosphate (R00428, EC 3.5.4.16). Catalysed by GTP cyclohydrolase IB: JNX03_06875.
2) Formamidopyrimidine nucleoside triphosphate <=> 2,5-Diaminopyrimidine nucleoside triphosphate. Formamidopyrimidine nucleoside triphosphate + H2O <=> 2,5-Diaminopyrimidine nucleoside triphosphate + Formate (R05046, EC 3.5.4.16). Catalysed by GTP cyclohydrolase IB: JNX03_06875.
3) 2,5-Diaminopyrimidine nucleoside triphosphate <=> 2,5-Diamino-6-(5'-triphosphoryl-3',4'-trihydroxy-2'-oxopentyl)-amino-4-oxopyrimidine (R05048, EC 3.5.4.16). Catalysed by GTP cyclohydrolase IB: JNX03_06875.
4) 2,5-Diamino-6-(5'-triphosphoryl-3',4'-trihydroxy-2'-oxopentyl)-amino-4-oxopyrimidine <=> 7,8-Dihydroneopterin 3'-triphosphate. 7,8-Dihydroneopterin 3'-triphosphate + H2O <=> 2,5-Diamino-6-(5'-triphosphoryl-3',4'-trihydroxy-2'-oxopentyl)-amino-4-oxopyrimidine (R04639, EC 3.5.4.16). Catalysed by GTP cyclohydrolase IB: JNX03_06875.
5) 7,8-Dihydroneopterin 3'-triphosphate <=> Dihydroneopterin phosphate. Reaction R04638. No gene is listed for this step.
6) Dihydroneopterin phosphate <=> 7,8-Dihydroneopterin. Reaction R04621. No gene is listed for this step.
7) 7,8-Dihydroneopterin <=> 6-(Hydroxymethyl)-7,8-dihydropterin. 7,8-Dihydroneopterin <=> Glycolaldehyde + 6-(Hydroxymethyl)-7,8-dihydropterin (R03504, EC 4.1.2.25). Catalysed by 7,8-dihydroneopterin aldolase/epimerase/oxygenase: JNX03_06815.
8) 6-(Hydroxymethyl)-7,8-dihydropterin <=> 6-Hydroxymethyl-7,8-dihydropterin diphosphate. ATP + 6-(Hydroxymethyl)-7,8-dihydropterin <=> AMP + 6-Hydroxymethyl-7,8-dihydropterin diphosphate (R03503, EC 2.7.6.3). Catalysed by 2-amino-4-hydroxy-6-hydroxymethyldihydropteridine diphosphokinase: JNX03_05330, folK (JNX03_11045).
9) From the product of step 7: 6-(Hydroxymethyl)-7,8-dihydropterin <=> Dihydropteroate. 6-(Hydroxymethyl)-7,8-dihydropterin + 4-Aminobenzoate <=> Dihydropteroate + H2O (R03066, EC 2.5.1.15). Catalysed by dihydropteroate synthase: folP (JNX03_06810).
10) From the product of step 8: 6-Hydroxymethyl-7,8-dihydropterin diphosphate <=> Dihydropteroate. 6-Hydroxymethyl-7,8-dihydropterin diphosphate + 4-Aminobenzoate <=> Diphosphate + Dihydropteroate (R03067, EC 2.5.1.15). Catalysed by dihydropteroate synthase: folP.
11) Dihydropteroate <=> Dihydrofolate. ATP + Dihydropteroate + L-Glutamate <=> ADP + Orthophosphate + Dihydrofolate (R02237, EC 6.3.2.12, 6.3.2.17). Catalysed by dihydrofolate synthase / folylpolyglutamate synthase: JNX03_14495.
12) Dihydrofolate <=> Tetrahydrofolate. Reaction R00936 or R00939. No gene is listed for this step.

## Histidine biosynthesis, PRPP => histidine (module M00026, partly present)
1) 5-Phospho-alpha-D-ribose 1-diphosphate <=> 1-(5-Phospho-D-ribosyl)-ATP. 1-(5-Phospho-D-ribosyl)-ATP + Diphosphate <=> ATP + 5-Phospho-alpha-D-ribose 1-diphosphate (R01071, EC 2.4.2.17). Catalysed by ATP phosphoribosyltransferase: JNX03_17845; ATP phosphoribosyltransferase regulatory subunit: JNX03_17840.
2) 1-(5-Phospho-D-ribosyl)-ATP <=> Phosphoribosyl-AMP. 1-(5-Phospho-D-ribosyl)-ATP + H2O <=> Phosphoribosyl-AMP + Diphosphate (R04035, EC 3.6.1.31). Catalysed by phosphoribosyl-ATP pyrophosphohydrolase: JNX03_01550.
3) Phosphoribosyl-AMP <=> 5-(5-Phospho-D-ribosylaminoformimino)-1-(5-phosphoribosyl)-imidazole-4-carboxamide. Phosphoribosyl-AMP + H2O <=> 5-(5-Phospho-D-ribosylaminoformimino)-1-(5-phosphoribosyl)-imidazole-4-carboxamide (R04037, EC 3.5.4.19). Catalysed by phosphoribosyl-AMP cyclohydrolase: hisI (JNX03_03885).
4) 5-(5-Phospho-D-ribosylaminoformimino)-1-(5-phosphoribosyl)-imidazole-4-carboxamide <=> N-(5'-Phospho-D-1'-ribulosylformimino)-5-amino-1-(5''-phospho-D-ribosyl)-4-imidazolecarboxamide (R04640, EC 5.3.1.16). Catalysed by phosphoribosylformimino-5-aminoimidazole carboxamide ribotide isomerase: hisA (JNX03_01560), JNX03_15890.
5) N-(5'-Phospho-D-1'-ribulosylformimino)-5-amino-1-(5''-phospho-D-ribosyl)-4-imidazolecarboxamide <=> D-erythro-1-(Imidazol-4-yl)glycerol 3-phosphate. N-(5'-Phospho-D-1'-ribulosylformimino)-5-amino-1-(5''-phospho-D-ribosyl)-4-imidazolecarboxamide + L-Glutamine <=> D-erythro-1-(Imidazol-4-yl)glycerol 3-phosphate + 1-(5'-Phosphoribosyl)-5-amino-4-imidazolecarboxamide + L-Glutamate (R04558, EC 4.3.2.10). Catalysed by imidazole glycerol-phosphate synthase subunit HisF: hisF (JNX03_01555); imidazole glycerol-phosphate synthase subunit HisH: hisH (JNX03_01575).
6) D-erythro-1-(Imidazol-4-yl)glycerol 3-phosphate <=> 3-(Imidazol-4-yl)-2-oxopropyl phosphate. D-erythro-1-(Imidazol-4-yl)glycerol 3-phosphate <=> 3-(Imidazol-4-yl)-2-oxopropyl phosphate + H2O (R03457, EC 4.2.1.19). Catalysed by imidazoleglycerol-phosphate dehydratase: hisB (JNX03_01580).
7) 3-(Imidazol-4-yl)-2-oxopropyl phosphate <=> L-Histidinol phosphate. L-Histidinol phosphate + 2-Oxoglutarate <=> 3-(Imidazol-4-yl)-2-oxopropyl phosphate + L-Glutamate (R03243, EC 2.6.1.9). Catalysed by histidinol-phosphate aminotransferase: JNX03_00885, JNX03_09765.
8) L-Histidinol phosphate <=> L-Histidinol. Reaction R03013. No gene is listed for this step.
